Porphyrin metabolism - Streptomyces sp. CNQ-509
KEGG pathway strc00860
Organism: Streptomyces sp. CNQ-509 (Prokaryotes > Bacteria > Actinomycetota > Streptomyces)
Projected from a reference pathway through KEGG orthologs, so not all of it need apply to this organism.
Class: Metabolism > Metabolism of cofactors and vitamins

Porphyrins are a group of chemical compounds with the backbone ring structure consisting of four linked pyrrole units. Metal complexes of porphyrins, as well as those of corrinoids with the one-carbon shorter ring structure, play important biological roles. They include iron-containing heme, magnesium-containing chlorophyll, nickel-containing coenzyme F430 and cobalt-containing cobamide (such as vitamin B12 coenzyme) as shown in this map.

[Heme biosynthesis, bacteria, glutamyl-tRNA => coproporphyrin III => heme (module M00926, complete in this genome)]
1) L-Glutamyl-tRNA(Glu) => (S)-4-Amino-5-oxopentanoate. L-Glutamyl-tRNA(Glu) + NADPH + H+ <=> (S)-4-Amino-5-oxopentanoate + tRNA(Glu) + NADP+ (R04109, EC 1.2.1.70). Catalysed by glutamyl-tRNA reductase: AA958_20195.
2) (S)-4-Amino-5-oxopentanoate => 5-Aminolevulinate. 5-Aminolevulinate <=> (S)-4-Amino-5-oxopentanoate (R02272, EC 5.4.3.8). Catalysed by glutamate-1-semialdehyde 2,1-aminomutase: AA958_20370, AA958_33550.
3) 5-Aminolevulinate => Porphobilinogen. 2 5-Aminolevulinate <=> Porphobilinogen + 2 H2O (R00036, EC 4.2.1.24). Catalysed by porphobilinogen synthase: AA958_20210.
4) Porphobilinogen => Hydroxymethylbilane. 4 Porphobilinogen + H2O <=> Hydroxymethylbilane + 4 Ammonia (R00084, EC 2.5.1.61). Catalysed by hydroxymethylbilane synthase: AA958_20200, AA958_24485.
5) Hydroxymethylbilane => Uroporphyrinogen III. Hydroxymethylbilane <=> Uroporphyrinogen III + H2O (R03165, EC 4.2.1.75). Catalysed by uroporphyrinogen-III synthase: AA958_10980; uroporphyrinogen III methyltransferase / synthase: AA958_20205.
6) Uroporphyrinogen III => Coproporphyrinogen III. Uroporphyrinogen III <=> Coproporphyrinogen III + 4 CO2 (R03197, EC 4.1.1.37). Catalysed by uroporphyrinogen decarboxylase: AA958_27855.
7) Coproporphyrinogen III => Coproporphyrin III. Coproporphyrinogen III + 3 Oxygen <=> Coproporphyrin III + 3 Hydrogen peroxide (R04178, EC 1.3.3.15). Catalysed by protoporphyrinogen/coproporphyrinogen III oxidase: AA958_27875.
8) Coproporphyrin III => Fe-coproporphyrin III. Fe-coproporphyrin III + 2 H+ <=> Coproporphyrin III + Fe2+ (R11329, EC 4.99.1.9). Catalysed by protoporphyrin/coproporphyrin ferrochelatase: AA958_26925.
9) Fe-coproporphyrin III => Heme. Fe-coproporphyrin III + 2 Hydrogen peroxide <=> Heme + 2 CO2 + 4 H2O (R11522, EC 1.3.98.5). Catalysed by hydrogen peroxide-dependent heme synthase: AA958_27870.

[Siroheme biosynthesis, glutamyl-tRNA => siroheme (module M00846, complete in this genome)]
1) L-Glutamyl-tRNA(Glu) => (S)-4-Amino-5-oxopentanoate. Reaction R04109 (AA958_20195), as in step 1 of module M00926.
2) (S)-4-Amino-5-oxopentanoate => 5-Aminolevulinate. Reaction R02272 (AA958_20370, AA958_33550), as in step 2 of module M00926.
3) 5-Aminolevulinate => Porphobilinogen. Reaction R00036 (AA958_20210), as in step 3 of module M00926.
4) Porphobilinogen => Hydroxymethylbilane. Reaction R00084 (AA958_20200, AA958_24485), as in step 4 of module M00926.
5) Hydroxymethylbilane => Uroporphyrinogen III. Reaction R03165 (AA958_10980, AA958_20205), as in step 5 of module M00926.
6) Uroporphyrinogen III => Precorrin 2. 2 S-Adenosyl-L-methionine + Uroporphyrinogen III <=> 2 S-Adenosyl-L-homocysteine + Precorrin 2 (R03194, EC 2.1.1.107). Catalysed by uroporphyrin-III C-methyltransferase / precorrin-2 dehydrogenase / sirohydrochlorin ferrochelatase: AA958_03490; uroporphyrinogen III methyltransferase / synthase: AA958_20205.
7) Precorrin 2 => Sirohydrochlorin. Precorrin 2 + NAD+ <=> Sirohydrochlorin + NADH + H+ (R03947, EC 1.3.1.76). Catalysed by uroporphyrin-III C-methyltransferase / precorrin-2 dehydrogenase / sirohydrochlorin ferrochelatase: AA958_03490.
8) Sirohydrochlorin => Siroheme. Siroheme + 2 H+ <=> Fe2+ + Sirohydrochlorin (R02864, EC 4.99.1.4). Catalysed by uroporphyrin-III C-methyltransferase / precorrin-2 dehydrogenase / sirohydrochlorin ferrochelatase: AA958_03490.

[Cobalamin biosynthesis, anaerobic, uroporphyrinogen III => sirohydrochlorin => cobyrinate a,c-diamide (module M00924, partly present)]
1) Uroporphyrinogen III => Precorrin 2. Reaction R03194 (AA958_03490, AA958_20205), as in step 6 of module M00846.
2) Precorrin 2 => Sirohydrochlorin. Reaction R03947 (AA958_03490), as in step 7 of module M00846.
3) Sirohydrochlorin => Cobalt-sirohydrochlorin. Sirohydrochlorin + Cobalt ion <=> Cobalt-sirohydrochlorin + 2 H+ (R05807, EC 4.99.1.3). Catalysed by sirohydrochlorin cobaltochelatase: AA958_05395.
4) Cobalt-sirohydrochlorin => Cobalt-factor III. Cobalt-sirohydrochlorin + S-Adenosyl-L-methionine <=> Cobalt-factor III + S-Adenosyl-L-homocysteine (R05808, EC 2.1.1.151). Catalysed by precorrin-2/cobalt-factor-2 C20-methyltransferase: AA958_05360.
5) Cobalt-factor III => Cobalt-precorrin 4. S-Adenosyl-L-methionine + Cobalt-factor III + Reduced acceptor <=> S-Adenosyl-L-homocysteine + Cobalt-precorrin 4 + Acceptor (R11580, EC 2.1.1.272). Catalysed by cobalt-precorrin 5A hydrolase / cobalt-factor III methyltransferase / precorrin-3B C17-methyltransferase: AA958_05380.
6) Cobalt-precorrin 4 => Cobalt-precorrin 5A. Cobalt-precorrin 4 + S-Adenosyl-L-methionine <=> Cobalt-precorrin 5A + S-Adenosyl-L-homocysteine (R05810, EC 2.1.1.271). Catalysed by precorrin-4/cobalt-precorrin-4 C11-methyltransferase: AA958_05365.
7) Cobalt-precorrin 5A => Cobalt-precorrin 5B. Cobalt-precorrin 5A + H2O <=> Cobalt-precorrin 5B + Acetaldehyde (R07772, EC 3.7.1.12). Catalysed by cobalt-precorrin 5A hydrolase / cobalt-factor III methyltransferase / precorrin-3B C17-methyltransferase: AA958_05380.
8) Cobalt-precorrin 5B => Cobalt-precorrin 6. Cobalt-precorrin 5B + S-Adenosyl-L-methionine <=> Cobalt-precorrin 6 + S-Adenosyl-L-homocysteine (R07773, EC 2.1.1.195). Catalysed by cobalt-precorrin-5B (C1)-methyltransferase: AA958_05370.
9) Cobalt-precorrin 6 => Cobalt-dihydro-precorrin 6. Reaction R05812. No gene is listed for this step.
10) Cobalt-dihydro-precorrin 6 => Cobalt-precorrin 7. Cobalt-dihydro-precorrin 6 + S-Adenosyl-L-methionine <=> Cobalt-precorrin 7 + S-Adenosyl-L-homocysteine + CO2 (R07774, EC 2.1.1.196). Catalysed by precorrin-6B C5,15-methyltransferase / cobalt-precorrin-6B C5,C15-methyltransferase: AA958_03500.
11) Cobalt-precorrin 7 => Cobalt-precorrin 8. Cobalt-precorrin 7 + S-Adenosyl-L-methionine <=> Cobalt-precorrin 8 + S-Adenosyl-L-homocysteine (R07775, EC 2.1.1.289). Catalysed by precorrin-6B C5,15-methyltransferase / cobalt-precorrin-6B C5,C15-methyltransferase: AA958_03500.
12) Cobalt-precorrin 8 <=> Cobyrinate (R05814, EC 5.4.99.60). Catalysed by precorrin-8X/cobalt-precorrin-8 methylmutase: AA958_05390.
13) Cobyrinate => Cob(II)yrinate a,c diamide. Cobyrinate + 2 L-Glutamine + 2 ATP + 2 H2O <=> Cob(II)yrinate a,c diamide + 2 L-Glutamate + 2 ADP + 2 Orthophosphate (R05815, EC 6.3.5.11). Catalysed by cobyrinic acid a,c-diamide synthase: AA958_05355.

[Heme biosynthesis, plants and bacteria, glutamate => heme (module M00121, partly present)]
1) L-Glutamate => L-Glutamyl-tRNA(Glu). tRNA(Glu) + L-Glutamate + ATP <=> L-Glutamyl-tRNA(Glu) + Diphosphate + AMP (R05578, EC 6.1.1.17). Catalysed by glutamyl-tRNA synthetase: AA958_25655.
2) L-Glutamyl-tRNA(Glu) => (S)-4-Amino-5-oxopentanoate. Reaction R04109 (AA958_20195), as in step 1 of module M00926.
3) (S)-4-Amino-5-oxopentanoate => 5-Aminolevulinate. Reaction R02272 (AA958_20370, AA958_33550), as in step 2 of module M00926.
4) 5-Aminolevulinate => Porphobilinogen. Reaction R00036 (AA958_20210), as in step 3 of module M00926.
5) Porphobilinogen => Hydroxymethylbilane. Reaction R00084 (AA958_20200, AA958_24485), as in step 4 of module M00926.
6) Hydroxymethylbilane => Uroporphyrinogen III. Reaction R03165 (AA958_10980, AA958_20205), as in step 5 of module M00926.
7) Uroporphyrinogen III => Coproporphyrinogen III. Reaction R03197 (AA958_27855), as in step 6 of module M00926.
8) Coproporphyrinogen III => Protoporphyrinogen IX. Reaction R03220 or R06895. No gene is listed for this step.
9) Protoporphyrinogen IX => Protoporphyrin. Protoporphyrinogen IX + 3 Oxygen <=> Protoporphyrin + 3 Hydrogen peroxide (R03222, EC 1.3.3.4). Catalysed by protoporphyrinogen/coproporphyrinogen III oxidase: AA958_27875.
10) Protoporphyrin => Heme. Protoporphyrin + Fe2+ <=> Heme + 2 H+ (R00310, EC 4.98.1.1). Catalysed by protoporphyrin/coproporphyrin ferrochelatase: AA958_26925.

[Cobalamin biosynthesis, cobyrinate a,c-diamide => cobalamin (module M00122, partly present)]
1) Cob(II)yrinate a,c diamide => Adenosyl cobyrinate a,c diamide. 2 ATP + 2 Cob(II)yrinate a,c diamide + [Reduced NADPH---hemoprotein reductase] <=> 2 Triphosphate + 2 Adenosyl cobyrinate a,c diamide + [Oxidized NADPH---hemoprotein reductase] (R12184, EC 2.5.1.17). Catalysed by cob(I)alamin adenosyltransferase: AA958_24940; cob(I)alamin adenosyltransferase: AA958_05350.
2) Adenosyl cobyrinate a,c diamide => Adenosyl cobyrinate hexaamide. Adenosyl cobyrinate a,c diamide + 4 L-Glutamine + 4 ATP + 4 H2O <=> Adenosyl cobyrinate hexaamide + 4 L-Glutamate + 4 Orthophosphate + 4 ADP (R05225, EC 6.3.5.10). Catalysed by adenosylcobyric acid synthase: AA958_05285.
3) Adenosyl cobyrinate hexaamide => Adenosyl cobinamide. Reaction R07302. No gene is listed for this step.
4) Adenosyl cobinamide => Adenosyl cobinamide phosphate. Adenosyl cobinamide + ATP <=> Adenosyl cobinamide phosphate + ADP (R05221, EC 2.7.1.156). Catalysed by adenosylcobinamide kinase / adenosylcobinamide-phosphate guanylyltransferase: AA958_06930. Alternatively: Adenosyl cobinamide + GTP <=> Adenosyl cobinamide phosphate + GDP (R06558, EC 2.7.1.156). Catalysed by adenosylcobinamide kinase / adenosylcobinamide-phosphate guanylyltransferase: AA958_06930.
5) Adenosyl cobinamide phosphate => Adenosine-GDP-cobinamide. Adenosyl cobinamide phosphate + GTP <=> Adenosine-GDP-cobinamide + Diphosphate (R05222, EC 2.7.7.62). Catalysed by adenosylcobinamide kinase / adenosylcobinamide-phosphate guanylyltransferase: AA958_06930.
6) New starting compound: Dimethylbenzimidazole => N1-(5-Phospho-alpha-D-ribosyl)-5,6-dimethylbenzimidazole. Nicotinate D-ribonucleotide + Dimethylbenzimidazole <=> Nicotinate + N1-(5-Phospho-alpha-D-ribosyl)-5,6-dimethylbenzimidazole + H+ (R04148, EC 2.4.2.21). Catalysed by nicotinate-nucleotide--dimethylbenzimidazole phosphoribosyltransferase: AA958_03495, AA958_06935.
7) N1-(5-Phospho-alpha-D-ribosyl)-5,6-dimethylbenzimidazole => alpha-Ribazole. N1-(5-Phospho-alpha-D-ribosyl)-5,6-dimethylbenzimidazole + H2O <=> alpha-Ribazole + Orthophosphate (R04594, EC 3.1.3.73). Catalysed by ribonuclease H / adenosylcobalamin/alpha-ribazole phosphatase: AA958_07695.
8) Adenosine-GDP-cobinamide + alpha-Ribazole => Cobamide coenzyme. Cobamide coenzyme + GMP <=> Adenosine-GDP-cobinamide + alpha-Ribazole (R05223, EC 2.7.8.26). Catalysed by adenosylcobinamide-GDP ribazoletransferase: AA958_06940.

[Cobalamin biosynthesis, aerobic, uroporphyrinogen III => precorrin 2 => cobyrinate a,c-diamide (module M00925, partly present)]
1) Uroporphyrinogen III => Precorrin 2. Reaction R03194 (AA958_03490, AA958_20205), as in step 6 of module M00846.
2) Precorrin 2 => Precorrin 3A. S-Adenosyl-L-methionine + Precorrin 2 <=> S-Adenosyl-L-homocysteine + Precorrin 3A + H+ (R03948, EC 2.1.1.130). Catalysed by precorrin-2/cobalt-factor-2 C20-methyltransferase: AA958_05360.
3) Precorrin 3A => Precorrin 3B. Reaction R05217. No gene is listed for this step.
4) Precorrin 3B => Precorrin 4. S-Adenosyl-L-methionine + Precorrin 3B <=> S-Adenosyl-L-homocysteine + Precorrin 4 (R05180, EC 2.1.1.131). Catalysed by cobalt-precorrin 5A hydrolase / cobalt-factor III methyltransferase / precorrin-3B C17-methyltransferase: AA958_05380.
5) Precorrin 4 => Precorrin 5. S-Adenosyl-L-methionine + Precorrin 4 <=> S-Adenosyl-L-homocysteine + Precorrin 5 (R05181, EC 2.1.1.133). Catalysed by precorrin-4/cobalt-precorrin-4 C11-methyltransferase: AA958_05365.
6) Precorrin 5 => Precorrin 6X. Reaction R05219. No gene is listed for this step.
7) Precorrin 6X => Precorrin 6Y. Reaction R05150. No gene is listed for this step.
8) Precorrin 6Y => Precorrin 8X. 2 S-Adenosyl-L-methionine + Precorrin 6Y <=> 2 S-Adenosyl-L-homocysteine + Precorrin 8X + CO2 (R05149, EC 2.1.1.132). Catalysed by precorrin-6B C5,15-methyltransferase / cobalt-precorrin-6B C5,C15-methyltransferase: AA958_03500.
9) Precorrin 8X <=> Hydrogenobyrinate (R05177, EC 5.4.99.61). Catalysed by precorrin-8X/cobalt-precorrin-8 methylmutase: AA958_05390.
10) Hydrogenobyrinate => Hydrogenobyrinate a,c diamide. Hydrogenobyrinate + 2 L-Glutamine + 2 ATP + 2 H2O <=> Hydrogenobyrinate a,c diamide + 2 Orthophosphate + 2 L-Glutamate + 2 ADP (R05224, EC 6.3.5.9). Catalysed by cobyrinic acid a,c-diamide synthase: AA958_05355.
11) Hydrogenobyrinate a,c diamide => Cob(II)yrinate a,c diamide. Hydrogenobyrinate a,c diamide + Cobalt ion + ATP + H2O <=> Cob(II)yrinate a,c diamide + Orthophosphate + ADP + H+ (R05227, EC 6.6.1.2). Catalysed by cobaltochelatase CobN: cobN (AA958_05340).

[Further reactions]
* Cob(I)yrinate a,c diamide => Adenosyl cobyrinate a,c diamide. Cob(I)yrinate a,c diamide + ATP <=> Adenosyl cobyrinate a,c diamide + Triphosphate (R05220, EC 2.5.1.17). Catalysed by cob(I)alamin adenosyltransferase: AA958_24940; cob(I)alamin adenosyltransferase: AA958_05350.
* Uroporphyrinogen I => Coproporphyrinogen I. Uroporphyrinogen I <=> Coproporphyrinogen I + 4 CO2 (R04972, EC 4.1.1.37). Catalysed by uroporphyrinogen decarboxylase: AA958_27855.
* Protoporphyrin => Magnesium protoporphyrin. ATP + Protoporphyrin + Magnesium cation + H2O <=> ADP + Orthophosphate + Magnesium protoporphyrin + 2 H+ (R03877, EC 6.6.1.1). Catalysed by magnesium chelatase subunit D: AA958_05345.
* Fe2+ => Fe3+. Oxygen + 4 Fe2+ + 4 H+ <=> 4 Fe3+ + 2 H2O (R00078, EC 1.16.3.1). Catalysed by bacterioferritin: AA958_06670.
* Biliverdin => Bilirubin. Bilirubin + Oxidised coenzyme F420-(gamma-Glu)n <=> Biliverdin + Reduced coenzyme F420-(gamma-Glu)n (R12481, EC 1.3.98.-). Catalysed by F420H(2)-dependent biliverdin reductase: AA958_30230.
* Heme => Heme O. Heme + H2O + trans,trans-Farnesyl diphosphate <=> Heme O + Diphosphate (R07411, EC 2.5.1.141). Catalysed by heme o synthase: AA958_05620.
* Heme O => Heme A. Heme O + H2O + 2 Acceptor <=> Heme A + 2 Reduced acceptor (R07412, EC 1.17.99.9). Catalysed by heme a synthase: AA958_05610.
* Cob(I)alamin => Cobamide coenzyme. ATP + Cob(I)alamin <=> Triphosphate + Cobamide coenzyme (R01492, EC 2.5.1.17). Catalysed by cob(I)alamin adenosyltransferase: AA958_24940; cob(I)alamin adenosyltransferase: AA958_05350.
* Cobinamide => Adenosyl cobinamide. ATP + Cobinamide <=> Triphosphate + Adenosyl cobinamide (R07268, EC 2.5.1.17). Catalysed by cob(I)alamin adenosyltransferase: AA958_24940; cob(I)alamin adenosyltransferase: AA958_05350.

[Compounds on the reference map, across all species]
L-Glutamate; Heme; Glycine; L-Threonine; Cobamide coenzyme; 5-Aminolevulinate; Bilirubin; Biliverdin; Cytochrome c; Cob(II)alamin; Siroheme; Cob(I)alamin; Porphobilinogen; Aquacob(III)alamin; Hydroxymethylbilane; Uroporphyrinogen III; Protoporphyrinogen IX; Hemoglobin; Chlorophyllide; Protoporphyrin; Precorrin 2; Uroporphyrin III; 4,5-Dioxopentanoate; Cyanocobalamin; Protochlorophyllide; L-Glutamyl-tRNA(Glu); Transferrin[Fe(II)]2; Dimethylbenzimidazole; Transferrin[Fe(III)]2; (R)-1-Aminopropan-2-ol; Coproporphyrinogen III; Aminoimidazole ribotide; Magnesium protoporphyrin; (S)-4-Amino-5-oxopentanoate; D-1-Aminopropan-2-ol O-phosphate; Magnesium protoporphyrin monomethyl ester; N1-(5-Phospho-alpha-D-ribosyl)-5,6-dimethylbenzimidazole; Chlorophyll a; Chlorophyll b; Uroporphyrinogen I; Uroporphyrin I; Coproporphyrinogen I; Coproporphyrin I; Coproporphyrin III; Precorrin 3A; Cobyrinate; Cobinamide; alpha-Ribazole; Coenzyme F430; Sirohydrochlorin; Apoferritin; Apotransferrin; Oxyhemoglobin; Myoglobin; Cytochrome a; Catalase; Peroxidase; (3Z)-Phycocyanobilin; Bilirubin beta-diglucuronide; L-Urobilinogen; I-Urobilinogen; D-Urobilinogen; L-Urobilin; Urobilin; D-Urobilin; Pheophytin a; Bacteriopheophytin; (3Z)-Phycoerythrobilin; (3Z)-Phytochromobilin; Precorrin 6Y; Precorrin 6X; Hydrogenobyrinate; Precorrin 3B; Precorrin 4; Precorrin 8X; Precorrin 5; Hydrogenobyrinate a,c diamide; Cob(II)yrinate a,c diamide; Cob(I)yrinate a,c diamide; Adenosyl cobyrinate a,c diamide; Adenosyl cobyrinate hexaamide; Adenosyl cobinamide; Adenosyl cobinamide phosphate; Adenosine-GDP-cobinamide; Bacteriochlorophyll a; Bacteriochlorophyll b; Cobalt-sirohydrochlorin; Cobalt-precorrin 4; Cobalt-precorrin 6; Cobalt-dihydro-precorrin 6; Cobalt-precorrin 8; 15,16-Dihydrobiliverdin; 13(1)-Hydroxy-magnesium-protoporphyrin IX 13-monomethyl ester; 13(1)-Oxo-magnesium-protoporphyrin IX 13-monomethyl ester; Divinylprotochlorophyllide; Divinyl chlorophyllide a; Divinylchlorophyll a; Zn-Bacteriochlorophyll a; L-Threonine O-3-phosphate; Fe2+; Fe3+; Heme A; Heme O; Cobalt-precorrin 5A; Cobalt-precorrin 5B; Cobalt-precorrin 7; 7(1)-Hydroxychlorophyllide a; Chlorophyllide b; Cobalt-factor III; Pheophorbide a; Red chlorophyll catabolite; Pyropheophorbide a; Primary fluorescent chlorophyll catabolite; 7(1)-Hydroxychlorophyll a; 3-Vinylbacteriochlorophyllide a; 3-Hydroxyethylbacteriochlorophyllide a; 3-Hydroxyethylchlorophyllide a; Bacteriochlorophyllide a; Bacteriochlorophyllide b; 8-Ethyl-12-methyl-3-vinylbacteriochlorophyllide d; Bacteriochlorophyllide d; Bacteriochlorophyllide c; Bacteriochlorophyll d; Bacteriochlorophyll c; Ferritin; 5-Oxo-delta-bilirubin; Geranylgeranyl bacteriochlorophyllide a; Fe-coproporphyrin III; 8,12-Diethyl-3-vinylbacteriochlorophyllide d; 12-Ethyl-8-propyl-3-vinylbacteriochlorophyllide d; 12-Ethyl-8-isobutyl-3-vinylbacteriochlorophyllide d; 8-Ethyl-12-methylbacteriochlorophyllide d; 8,12-Diethylbacteriochlorophyllide d; 12-Ethyl-8-propylbacteriochlorophyllide d; 12-Ethyl-8-isobutylbacteriochlorophyllide d; Geranylgeranyl bacteriochlorophyllide b; Nickel-sirohydrochlorin; Nickel-sirohydrochlorin a,c-diamide; 15,17(3)-Seco-F430-17(3)-acid; Bacteriochlorophyllide e; Biliverdin-IX-delta; Biliverdin-IX-beta; 5-Hydroxybenzimidazole; 12,18-Didecarboxysiroheme; Dihydro-heme d1; Heme d1; 5-Methoxybenzimidazole; 5-Methoxy-6-methylbenzimidazole

[Modules complete in this genome]
* Siroheme biosynthesis, glutamyl-tRNA => siroheme (M00846)
* Heme biosynthesis, bacteria, glutamyl-tRNA => coproporphyrin III => heme (M00926)

[Related pathways]
* Purine metabolism; Alanine, aspartate and glutamate metabolism; Glycine, serine and threonine metabolism; Riboflavin metabolism
